HepG2_ecModel_batch (SysBioChalmers/EnzymeConstrained_humanModels): Transport (part 51 of 78)
Organism: an organism or community that the file does not name
16366 reactions and 2061 genes.
The model file names no subsystems; reactions are grouped by the subsystem or pathway that their identifiers have in BiGG, VMH, KEGG or MetaCyc, so a group may be only a fragment of its pathway.

reaction | equation | compartment | EC | gene rule | PMID
draw_prot_Q9GZZ1 | 19.3981 prot_pool [peroxisome] => prot_Q9GZZ1 [extracellular] | several | - | NAA50 | -
HMR_1088No16: (No16) | pmet_HMR_1088 [cytosol] + 0.00154321 prot_Q9GZZ1 [extracellular] => acetyl-CoA [cytosol] + leukotriene E4 [cytosol] | several | - | - | -
HMR_1091No16: (No16) | 0.00154321 prot_Q9GZZ1 [extracellular] + pmet_HMR_1091 [nucleus] => acetyl-CoA [nucleus] + leukotriene E4 [nucleus] | several | - | - | -
HMR_1088_REVNo16: (reversible) (No16) | 0.00154321 prot_Q9GZZ1 [extracellular] + pmet_HMR_1088_REV [cytosol] => CoA [cytosol] + N-acetyl-LTE4 [cytosol] | several | - | - | -
HMR_1091_REVNo16: (reversible) (No16) | 0.00154321 prot_Q9GZZ1 [extracellular] + pmet_HMR_1091_REV [nucleus] => CoA [nucleus] + N-acetyl-LTE4 [nucleus] | several | - | - | -
draw_prot_Q9H008 | 29.1651 prot_pool [peroxisome] => prot_Q9H008 [extracellular] | several | - | LHPP | -
HMR_3975No1: (No1) | pmet_HMR_3975 [endoplasmic reticulum] + 4.97587e-06 prot_Q9H008 [extracellular] => 2 Pi [endoplasmic reticulum] | several | - | - | -
HMR_3977No1: (No1) | 4.97587e-06 prot_Q9H008 [extracellular] + pmet_HMR_3977 [cytosol] => 2 Pi [cytosol] | several | - | - | -
HMR_3979No1: (No1) | 4.97587e-06 prot_Q9H008 [extracellular] + pmet_HMR_3979 [peroxisome] => 2 Pi [peroxisome] | several | - | - | -
HMR_6912No1: (No1) | 4.97587e-06 prot_Q9H008 [extracellular] + pmet_HMR_6912 [mitochondria] => 2 Pi [mitochondria] | several | - | - | -
draw_prot_Q9H093 | 69.6117 prot_pool [peroxisome] => prot_Q9H093 [extracellular] | several | - | NUAK2 [unknown_727] | -
HMR_9577No201: (No201) | pmet_HMR_9577 [cytosol] + 1.73611 prot_Q9H093 [extracellular] => ADP [cytosol] + phosphoprotein [cytosol] | several | - | - | -
draw_prot_Q9H0A0 | 115.729 prot_pool [peroxisome] => prot_Q9H0A0 [extracellular] | several | - | NAT10 | -
HMR_1088No20: (No20) | pmet_HMR_1088 [cytosol] + 9.4162e-06 prot_Q9H0A0 [extracellular] => acetyl-CoA [cytosol] + leukotriene E4 [cytosol] | several | - | - | -
HMR_1091No20: (No20) | 9.4162e-06 prot_Q9H0A0 [extracellular] + pmet_HMR_1091 [nucleus] => acetyl-CoA [nucleus] + leukotriene E4 [nucleus] | several | - | - | -
HMR_1088_REVNo20: (reversible) (No20) | 7.21501e-06 prot_Q9H0A0 [extracellular] + pmet_HMR_1088_REV [cytosol] => CoA [cytosol] + N-acetyl-LTE4 [cytosol] | several | - | - | -
HMR_1091_REVNo20: (reversible) (No20) | 7.21501e-06 prot_Q9H0A0 [extracellular] + pmet_HMR_1091_REV [nucleus] => CoA [nucleus] + N-acetyl-LTE4 [nucleus] | several | - | - | -
draw_prot_Q9H0C8 | 42.9061 prot_pool [peroxisome] => prot_Q9H0C8 [extracellular] | several | - | ILKAP | -
HMR_9578No29: (No29) | pmet_HMR_9578 [cytosol] + 1.63399e-06 prot_Q9H0C8 [extracellular] => [protein] [cytosol] + Pi [cytosol] | several | - | - | -
draw_prot_Q9H0K1 | 103.915 prot_pool [peroxisome] => prot_Q9H0K1 [extracellular] | several | - | SIK2 [unknown_728] | -
HMR_9577No225: (No225) | pmet_HMR_9577 [cytosol] + 1.73611 prot_Q9H0K1 [extracellular] => ADP [cytosol] + phosphoprotein [cytosol] | several | - | - | -
draw_prot_Q9H0N5 | 14.3653 prot_pool [peroxisome] => prot_Q9H0N5 [extracellular] | several | - | PCBD2 | -
HMR_4539No1: (No1) | pmet_HMR_4539 [cytosol] + 1.15741e-05 prot_Q9H0N5 [extracellular] => H2O [cytosol] + O2-4a-cyclic-tetrahydrobiopterin [cytosol] | several | - | - | -
HMR_4540No1: (No1) | 1.15741e-05 prot_Q9H0N5 [extracellular] + pmet_HMR_4540 [nucleus] => H2O [nucleus] + O2-4a-cyclic-tetrahydrobiopterin [nucleus] | several | - | - | -
HMR_4541No1: (No1) | 1.15741e-05 prot_Q9H0N5 [extracellular] + pmet_HMR_4541 [cytosol] => quinonoid dihydrobiopterin [cytosol] | several | - | - | -
HMR_4542No1: (No1) | 1.15741e-05 prot_Q9H0N5 [extracellular] + pmet_HMR_4542 [nucleus] => quinonoid dihydrobiopterin [nucleus] | several | - | - | -
HMR_4543No1: (No1) | 1.15741e-05 prot_Q9H0N5 [extracellular] + pmet_HMR_4543 [cytosol] => H2O [cytosol] + quinonoid dihydrobiopterin [cytosol] | several | - | - | -
HMR_4544No1: (No1) | 1.15741e-05 prot_Q9H0N5 [extracellular] + pmet_HMR_4544 [nucleus] => H2O [nucleus] + quinonoid dihydrobiopterin [nucleus] | several | - | - | -
HMR_8538No1: (No1) | 1.15741e-05 prot_Q9H0N5 [extracellular] + pmet_HMR_8538 [cytosol] => dihydrobiopterin [cytosol] + H2O [cytosol] | several | - | - | -
HMR_4539_REVNo1: (reversible) (No1) | 1.15741e-05 prot_Q9H0N5 [extracellular] + pmet_HMR_4539_REV [cytosol] => 4alpha-hydroxytetrahydrobiopterin [cytosol] | several | - | - | -
HMR_4540_REVNo1: (reversible) (No1) | 1.15741e-05 prot_Q9H0N5 [extracellular] + pmet_HMR_4540_REV [nucleus] => 4alpha-hydroxytetrahydrobiopterin [nucleus] | several | - | - | -
HMR_4541_REVNo1: (reversible) (No1) | 1.15741e-05 prot_Q9H0N5 [extracellular] + pmet_HMR_4541_REV [cytosol] => O2-4a-cyclic-tetrahydrobiopterin [cytosol] | several | - | - | -
HMR_4542_REVNo1: (reversible) (No1) | 1.15741e-05 prot_Q9H0N5 [extracellular] + pmet_HMR_4542_REV [nucleus] => O2-4a-cyclic-tetrahydrobiopterin [nucleus] | several | - | - | -
HMR_4543_REVNo1: (reversible) (No1) | 1.15741e-05 prot_Q9H0N5 [extracellular] + pmet_HMR_4543_REV [cytosol] => 4alpha-hydroxytetrahydrobiopterin [cytosol] | several | - | - | -
HMR_4544_REVNo1: (reversible) (No1) | 1.15741e-05 prot_Q9H0N5 [extracellular] + pmet_HMR_4544_REV [nucleus] => 4alpha-hydroxytetrahydrobiopterin [nucleus] | several | - | - | -
draw_prot_Q9H0P0 | 37.9477 prot_pool [peroxisome] => prot_Q9H0P0 [extracellular] | several | - | NT5C3A | -
HMR_4010No2: (No2) | pmet_HMR_4010 [cytosol] + 9.61169e-07 prot_Q9H0P0 [extracellular] => adenosine [cytosol] + Pi [cytosol] | several | - | - | -
HMR_4082No2: (No2) | 9.61169e-07 prot_Q9H0P0 [extracellular] + pmet_HMR_4082 [mitochondria] => adenosine [mitochondria] + Pi [mitochondria] | several | - | - | -
HMR_4417No2: (No2) | 9.61169e-07 prot_Q9H0P0 [extracellular] + pmet_HMR_4417 [cytosol] => inosine [cytosol] + Pi [cytosol] | several | - | - | -
HMR_4449No2: (No2) | 9.61169e-07 prot_Q9H0P0 [extracellular] + pmet_HMR_4449 [cytosol] => guanosine [cytosol] + Pi [cytosol] | several | - | - | -
HMR_4602No2: (No2) | 9.61169e-07 prot_Q9H0P0 [extracellular] + pmet_HMR_4602 [cytosol] => deoxyguanosine [cytosol] + Pi [cytosol] | several | - | - | -
HMR_4632No2: (No2) | 9.61169e-07 prot_Q9H0P0 [extracellular] + pmet_HMR_4632 [cytosol] => deoxyadenosine [cytosol] + Pi [cytosol] | several | - | - | -
HMR_4705No2: (No2) | 9.61169e-07 prot_Q9H0P0 [extracellular] + pmet_HMR_4705 [cytosol] => Pi [cytosol] + xanthosine [cytosol] | several | - | - | -
HMR_4056No2: (No2) | 9.61169e-07 prot_Q9H0P0 [extracellular] + pmet_HMR_4056 [cytosol] => Pi [cytosol] + thymidine [cytosol] | several | - | - | -
HMR_4177No2: (No2) | 9.61169e-07 prot_Q9H0P0 [extracellular] + pmet_HMR_4177 [cytosol] => cytidine [cytosol] + Pi [cytosol] | several | - | - | -
HMR_4484No2: (No2) | 9.61169e-07 prot_Q9H0P0 [extracellular] + pmet_HMR_4484 [mitochondria] => Pi [mitochondria] + thymidine [mitochondria] | several | - | - | -
HMR_4510No2: (No2) | 9.61169e-07 prot_Q9H0P0 [extracellular] + pmet_HMR_4510 [cytosol] => deoxycytidine [cytosol] + Pi [cytosol] | several | - | - | -
HMR_4252No2: (No2) | 9.61169e-07 prot_Q9H0P0 [extracellular] + pmet_HMR_4252 [cytosol] => nicotinate D-ribonucleoside [cytosol] + Pi [cytosol] | several | - | - | -
HMR_4264No2: (No2) | 9.61169e-07 prot_Q9H0P0 [extracellular] + pmet_HMR_4264 [cytosol] => nicotinamide ribonucleoside [cytosol] + Pi [cytosol] | several | - | - | -
draw_prot_Q9H0S4 | 50.6461 prot_pool [peroxisome] => prot_Q9H0S4 [extracellular] | several | - | DDX47 [unknown_729] | -
HMR_6916No137: (No137) | pmet_HMR_6916 [mitochondria] + 1.25125e-05 prot_Q9H0S4 [extracellular] => ATP [mitochondria] + 4 H+ [mitochondria] + H2O [mitochondria] | several | - | - | -
draw_prot_Q9H1B5 | 96.7665 prot_pool [peroxisome] => prot_Q9H1B5 [extracellular] | several | - | XYLT2 [unknown_730] | -
draw_prot_Q9H1D9 | 35.6836 prot_pool [peroxisome] => prot_Q9H1D9 [extracellular] | several | - | POLR3F | -
HMR_7161No20: (No20) | pmet_HMR_7161 [cytosol] + 9.27644e-07 prot_Q9H1D9 [extracellular] => PPi [cytosol] + RNA [cytosol] | several | - | - | -
draw_prot_Q9H1M0 | 20.8367 prot_pool [peroxisome] => prot_Q9H1M0 [extracellular] | several | - | NUP62CL [unknown_731] | -
HMR_7796No22: (No22) | pmet_HMR_7796 [cytosol] + 7.01459e-10 prot_Q9H1M0 [extracellular] => UTP [nucleus] | several | - | - | -
HMR_7796_REVNo22: (reversible) (No22) | 7.01459e-10 prot_Q9H1M0 [extracellular] + pmet_HMR_7796_REV [nucleus] => UTP [cytosol] | several | - | - | -
draw_prot_Q9H237 | 52.3171 prot_pool [peroxisome] => prot_Q9H237 [extracellular] | several | - | PORCN | -
HMR_1088No9: (No9) | pmet_HMR_1088 [cytosol] + 9.4162e-06 prot_Q9H237 [extracellular] => acetyl-CoA [cytosol] + leukotriene E4 [cytosol] | several | - | - | -
HMR_1091No9: (No9) | 9.4162e-06 prot_Q9H237 [extracellular] + pmet_HMR_1091 [nucleus] => acetyl-CoA [nucleus] + leukotriene E4 [nucleus] | several | - | - | -
HMR_1088_REVNo9: (reversible) (No9) | 7.21501e-06 prot_Q9H237 [extracellular] + pmet_HMR_1088_REV [cytosol] => CoA [cytosol] + N-acetyl-LTE4 [cytosol] | several | - | - | -
HMR_1091_REVNo9: (reversible) (No9) | 7.21501e-06 prot_Q9H237 [extracellular] + pmet_HMR_1091_REV [nucleus] => CoA [nucleus] + N-acetyl-LTE4 [nucleus] | several | - | - | -
draw_prot_Q9H2F3 | 41.0158 prot_pool [peroxisome] => prot_Q9H2F3 [extracellular] | several | - | HSD3B7 | -
HMR_9804No1: (No1) | pmet_HMR_9804 [mitochondria] + 0.0015753 prot_Q9H2F3 [extracellular] => H+ [mitochondria] + NADPH [mitochondria] + 3-oxopropionyl-CoA [mitochondria] | several | - | - | -
HMR_1098No1: (No1) | 0.0015753 prot_Q9H2F3 [extracellular] + pmet_HMR_1098 [cytosol] => 15-oxo-lipoxin A4 [cytosol] + H+ [cytosol] + NADPH [cytosol] | several | - | - | -
HMR_1813No1: (No1) | 0.0015753 prot_Q9H2F3 [extracellular] + pmet_HMR_1813 [endoplasmic reticulum] => 5beta-cholestane-3alpha,7alpha,12alpha,24s,25-pentol [endoplasmic reticulum] + NADP+ [endoplasmic reticulum] | several | - | - | -
HMR_9804_REVNo1: (reversible) (No1) | 0.0015753 prot_Q9H2F3 [extracellular] + pmet_HMR_9804_REV [mitochondria] => 3-hydroxypropionyl-CoA [mitochondria] + NADP+ [mitochondria] | several | - | - | -
HMR_1098_REVNo1: (reversible) (No1) | 0.0015753 prot_Q9H2F3 [extracellular] + pmet_HMR_1098_REV [cytosol] => 13,14-dihydro-15-oxo-lipoxin A4 [cytosol] + NADP+ [cytosol] | several | - | - | -
HMR_1813_REVNo1: (reversible) (No1) | 0.0015753 prot_Q9H2F3 [extracellular] + pmet_HMR_1813_REV [endoplasmic reticulum] => 3alpha,7alpha,12alpha,25-tetrahydroxy-5beta-cholestane-24-one [endoplasmic reticulum] + H+ [endoplasmic reticulum] + NADPH [endoplasmic reticulum] | several | - | - | -
draw_prot_Q9H2G2 | 142.693 prot_pool [peroxisome] => prot_Q9H2G2 [extracellular] | several | - | SLK | -
HMR_9577No21: (No21) | pmet_HMR_9577 [cytosol] + 1.73611 prot_Q9H2G2 [extracellular] => ADP [cytosol] + phosphoprotein [cytosol] | several | - | - | -
draw_prot_Q9H2K8 | 105.405 prot_pool [peroxisome] => prot_Q9H2K8 [extracellular] | several | - | TAOK3 | -
HMR_9577No143: (No143) | pmet_HMR_9577 [cytosol] + 1.73611 prot_Q9H2K8 [extracellular] => ADP [cytosol] + phosphoprotein [cytosol] | several | - | - | -
draw_prot_Q9H2M3 | 40.3538 prot_pool [peroxisome] => prot_Q9H2M3 [extracellular] | several | - | BHMT2 [unknown_732] | -
HMR_4699No1: (No1) | pmet_HMR_4699 [cytosol] + 0.00740741 prot_Q9H2M3 [extracellular] => dimethylglycine [cytosol] + methionine [cytosol] | several | - | - | -
draw_prot_Q9H2U1 | 114.759 prot_pool [peroxisome] => prot_Q9H2U1 [extracellular] | several | - | DHX36 | -
HMR_6916No121: (No121) | pmet_HMR_6916 [mitochondria] + 1.25125e-05 prot_Q9H2U1 [extracellular] => ATP [mitochondria] + 4 H+ [mitochondria] + H2O [mitochondria] | several | - | - | -
draw_prot_Q9H2U2 | 37.9198 prot_pool [peroxisome] => prot_Q9H2U2 [extracellular] | several | - | PPA2 | -
HMR_3975No2: (No2) | pmet_HMR_3975 [endoplasmic reticulum] + 4.97587e-06 prot_Q9H2U2 [extracellular] => 2 Pi [endoplasmic reticulum] | several | - | - | -
HMR_3977No2: (No2) | 4.97587e-06 prot_Q9H2U2 [extracellular] + pmet_HMR_3977 [cytosol] => 2 Pi [cytosol] | several | - | - | -
HMR_3979No2: (No2) | 4.97587e-06 prot_Q9H2U2 [extracellular] + pmet_HMR_3979 [peroxisome] => 2 Pi [peroxisome] | several | - | - | -
HMR_6912No2: (No2) | 4.97587e-06 prot_Q9H2U2 [extracellular] + pmet_HMR_6912 [mitochondria] => 2 Pi [mitochondria] | several | - | - | -
draw_prot_Q9H2X6 | 130.965 prot_pool [peroxisome] => prot_Q9H2X6 [extracellular] | several | - | HIPK2 | -
HMR_9577No18: (No18) | pmet_HMR_9577 [cytosol] + 1.73611 prot_Q9H2X6 [extracellular] => ADP [cytosol] + phosphoprotein [cytosol] | several | - | - | -
draw_prot_Q9H3H5 | 46.0895 prot_pool [peroxisome] => prot_Q9H3H5 [extracellular] | several | - | DPAGT1 [unknown_733] | -
draw_prot_Q9H3Q3 | 46.1102 prot_pool [peroxisome] => prot_Q9H3Q3 [extracellular] | several | - | GAL3ST2 | -
HMR_6829No7: (No7) | pmet_HMR_6829 [cytosol] + 0.000534188 prot_Q9H3Q3 [extracellular] => 3,3-diiodo-L-thyronine-4-O-sulfate [cytosol] + PAP [cytosol] | several | - | - | -
draw_prot_Q9H3S4 | 27.265 prot_pool [peroxisome] => prot_Q9H3S4 [extracellular] | several | - | TPK1 [unknown_734] | -
HMR_4204No1: (No1) | ATP [cytosol] + thiamin [cytosol] + 0.00402576 prot_Q9H3S4 [extracellular] => AMP [cytosol] + thiamin-PP [cytosol] | several | - | - | -
draw_prot_Q9H3S5 | 49.4592 prot_pool [peroxisome] => prot_Q9H3S5 [extracellular] | several | - | PIGM | -
HMR_0765No15: (No15) | pmet_HMR_0765 [endoplasmic reticulum] + 5.46162e-08 prot_Q9H3S5 [extracellular] => LacCer pool [endoplasmic reticulum] + UDP [endoplasmic reticulum] | several | - | - | -
HMR_0924No15: (No15) | 5.46162e-08 prot_Q9H3S5 [extracellular] + pmet_HMR_0924 [cytosol] => digalactosylceramide [cytosol] + UDP [cytosol] | several | - | - | -
HMR_0925No15: (No15) | 5.46162e-08 prot_Q9H3S5 [extracellular] + pmet_HMR_0925 [Golgi apparatus] => digalactosylceramide [Golgi apparatus] + UDP [Golgi apparatus] | several | - | - | -
HMR_0926No15: (No15) | 5.46162e-08 prot_Q9H3S5 [extracellular] + pmet_HMR_0926 [cytosol] => LacCer pool [cytosol] + UDP [cytosol] | several | - | - | -
HMR_8383No1: (No1) | 5.08751e-08 prot_Q9H3S5 [extracellular] + pmet_HMR_8383 [endoplasmic reticulum] => dolichyl-phosphate [endoplasmic reticulum] + mgacpail heparan sulfate [endoplasmic reticulum] | several | - | - | -
draw_prot_Q9H3S7 | 178.973 prot_pool [peroxisome] => prot_Q9H3S7 [extracellular] | several | - | PTPN23 | -
HMR_7618No5: (No5) | pmet_HMR_7618 [cytosol] + 1.07666e-06 prot_Q9H3S7 [extracellular] => L-tyrosine [cytosol] + Pi [cytosol] | several | - | - | -
draw_prot_Q9H422 | 133.742 prot_pool [peroxisome] => prot_Q9H422 [extracellular] | several | - | HIPK3 | -
HMR_9577No87: (No87) | pmet_HMR_9577 [cytosol] + 1.73611 prot_Q9H422 [extracellular] => ADP [cytosol] + phosphoprotein [cytosol] | several | - | - | -
draw_prot_Q9H477 | 34.1426 prot_pool [peroxisome] => prot_Q9H477 [extracellular] | several | - | RBKS | -
HMR_8726No1: (No1) | ATP [cytosol] + D-ribulose [cytosol] + 2.83447e-05 prot_Q9H477 [extracellular] => ADP [cytosol] + ribulose-5-phosphate [cytosol] | several | - | - | -
HMR_4350No2: (No2) | 2.67094e-05 prot_Q9H477 [extracellular] + pmet_HMR_4350 [cytosol] => ATP [cytosol] + ribose [cytosol] | several | - | - | -
HMR_8074No2: (No2) | 2.83447e-05 prot_Q9H477 [extracellular] + pmet_HMR_8074 [cytosol] => 2-deoxy-D-ribose-5-phosphate [cytosol] + ADP [cytosol] | several | - | - | -
HMR_4350_REVNo2: (reversible) (No2) | 2.83447e-05 prot_Q9H477 [extracellular] + pmet_HMR_4350_REV [cytosol] => ADP [cytosol] + ribose-5-phosphate [cytosol] | several | - | - | -
draw_prot_Q9H479 | 35.1709 prot_pool [peroxisome] => prot_Q9H479 [extracellular] | several | - | FN3K | -
HMR_4182No4: (No4) | pmet_HMR_4182 [cytosol] + 8.68056e-05 prot_Q9H479 [extracellular] => CMP [cytosol] + GDP [cytosol] | several | - | - | -
draw_prot_Q9H490 | 50.0512 prot_pool [peroxisome] => prot_Q9H490 [extracellular] | several | - | PIGU | -
HMR_8402No2: (No2) | pmet_HMR_8402 [endoplasmic reticulum] + 7.01459e-10 prot_Q9H490 [extracellular] => em2emgacpail [endoplasmic reticulum] + gpi [endoplasmic reticulum] | several | - | - | -
HMR_8404No2: (No2) | 7.01459e-10 prot_Q9H490 [extracellular] + pmet_HMR_8404 [endoplasmic reticulum] => gpi [endoplasmic reticulum] + gpi [endoplasmic reticulum] | several | - | - | -
HMR_8406No2: (No2) | 7.01459e-10 prot_Q9H490 [extracellular] + pmet_HMR_8406 [endoplasmic reticulum] => gpi [endoplasmic reticulum] + m3gacpail [endoplasmic reticulum] | several | - | - | -
HMR_8407No2: (No2) | 7.01459e-10 prot_Q9H490 [extracellular] + pmet_HMR_8407 [endoplasmic reticulum] => gpi [endoplasmic reticulum] + mem2emgacpail [endoplasmic reticulum] | several | - | - | -
draw_prot_Q9H4A3 | 250.792 prot_pool [peroxisome] => prot_Q9H4A3 [extracellular] | several | - | WNK1 [unknown_735] | -
HMR_9577No17: (No17) | pmet_HMR_9577 [cytosol] + 1.73611 prot_Q9H4A3 [extracellular] => ADP [cytosol] + phosphoprotein [cytosol] | several | - | - | -
draw_prot_Q9H4A4 | 72.5951 prot_pool [peroxisome] => prot_Q9H4A4 [extracellular] | several | - | RNPEP | -
HMR_1080No2: (No2) | pmet_HMR_1080 [cytosol] + 1.86428e-05 prot_Q9H4A4 [extracellular] => leukotriene B4 [cytosol] | several | - | - | -
draw_prot_Q9H4B4 | 71.6289 prot_pool [peroxisome] => prot_Q9H4B4 [extracellular] | several | - | PLK3 | -
HMR_9577No233: (No233) | pmet_HMR_9577 [cytosol] + 0.0200417 prot_Q9H4B4 [extracellular] => ADP [cytosol] + phosphoprotein [cytosol] | several | - | - | -
draw_prot_Q9H4F1 | 34.2003 prot_pool [peroxisome] => prot_Q9H4F1 [extracellular] | several | - | ST6GALNAC4 [unknown_736] | -
HMR_8168No1: (No1) | pmet_HMR_8168 [Golgi apparatus] + 0.00047081 prot_Q9H4F1 [extracellular] => CMP [Golgi apparatus] + GD1alpha [Golgi apparatus] | several | - | - | -
HMR_0823No1: (No1) | 0.00047081 prot_Q9H4F1 [extracellular] + pmet_HMR_0823 [cytosol] => CMP [cytosol] + GD1a [cytosol] | several | - | - | -
draw_prot_Q9H4L7 | 117.401 prot_pool [peroxisome] => prot_Q9H4L7 [extracellular] | several | - | SMARCAD1 | -
HMR_6916No101: (No101) | pmet_HMR_6916 [mitochondria] + 8.16993e-06 prot_Q9H4L7 [extracellular] => ATP [mitochondria] + 4 H+ [mitochondria] + H2O [mitochondria] | several | - | - | -
draw_prot_Q9H4Y5 | 28.2535 prot_pool [peroxisome] => prot_Q9H4Y5 [extracellular] | several | - | GSTO2 | -
HMR_6815No2: (No2) | pmet_HMR_6815 [cytosol] + 2.89352e-08 prot_Q9H4Y5 [extracellular] => dopaminochrome [cytosol] + GSH [cytosol] | several | - | - | -
HMR_1050No2: (No2) | 2.02758e-07 prot_Q9H4Y5 [extracellular] + pmet_HMR_1050 [cytosol] => hepoxilin A3-c [cytosol] | several | - | - | -
HMR_1054No2: (No2) | 2.02758e-07 prot_Q9H4Y5 [extracellular] + pmet_HMR_1054 [peroxisome] => hepoxilin A3-c [peroxisome] | several | - | - | -
HMR_1119No2: (No2) | 2.02758e-07 prot_Q9H4Y5 [extracellular] + pmet_HMR_1119 [cytosol] => 12-oxo-c-LTB3 [cytosol] | several | - | - | -
HMR_1120No2: (No2) | 2.02758e-07 prot_Q9H4Y5 [extracellular] + pmet_HMR_1120 [mitochondria] => 12-oxo-c-LTB3 [mitochondria] | several | - | - | -
HMR_1121No2: (No2) | 2.02758e-07 prot_Q9H4Y5 [extracellular] + pmet_HMR_1121 [endoplasmic reticulum] => 12-oxo-c-LTB3 [endoplasmic reticulum] | several | - | - | -
HMR_1122No2: (No2) | 2.02758e-07 prot_Q9H4Y5 [extracellular] + pmet_HMR_1122 [peroxisome] => 12-oxo-c-LTB3 [peroxisome] | several | - | - | -
HMR_2068No2: (No2) | 2.89352e-08 prot_Q9H4Y5 [extracellular] + pmet_HMR_2068 [cytosol] => estrone-2,3-quinone [cytosol] + GSH [cytosol] | several | - | - | -
HMR_2069No2: (No2) | 2.89352e-08 prot_Q9H4Y5 [extracellular] + pmet_HMR_2069 [mitochondria] => estrone-2,3-quinone [mitochondria] + GSH [mitochondria] | several | - | - | -
HMR_2070No2: (No2) | 2.89352e-08 prot_Q9H4Y5 [extracellular] + pmet_HMR_2070 [endoplasmic reticulum] => estrone-2,3-quinone [endoplasmic reticulum] + GSH [endoplasmic reticulum] | several | - | - | -
HMR_2071No2: (No2) | 2.89352e-08 prot_Q9H4Y5 [extracellular] + pmet_HMR_2071 [peroxisome] => estrone-2,3-quinone [peroxisome] + GSH [peroxisome] | several | - | - | -
HMR_2072No2: (No2) | 2.89352e-08 prot_Q9H4Y5 [extracellular] + pmet_HMR_2072 [cytosol] => estrone-2,3-quinone [cytosol] + GSH [cytosol] | several | - | - | -
HMR_2073No2: (No2) | 2.89352e-08 prot_Q9H4Y5 [extracellular] + pmet_HMR_2073 [mitochondria] => estrone-2,3-quinone [mitochondria] + GSH [mitochondria] | several | - | - | -
HMR_2074No2: (No2) | 2.89352e-08 prot_Q9H4Y5 [extracellular] + pmet_HMR_2074 [endoplasmic reticulum] => estrone-2,3-quinone [endoplasmic reticulum] + GSH [endoplasmic reticulum] | several | - | - | -
HMR_2075No2: (No2) | 2.89352e-08 prot_Q9H4Y5 [extracellular] + pmet_HMR_2075 [peroxisome] => estrone-2,3-quinone [peroxisome] + GSH [peroxisome] | several | - | - | -
HMR_2083No2: (No2) | 2.89352e-08 prot_Q9H4Y5 [extracellular] + pmet_HMR_2083 [cytosol] => estrone-3,4-quinone [cytosol] + GSH [cytosol] | several | - | - | -
HMR_2084No2: (No2) | 2.89352e-08 prot_Q9H4Y5 [extracellular] + pmet_HMR_2084 [mitochondria] => estrone-3,4-quinone [mitochondria] + GSH [mitochondria] | several | - | - | -
HMR_2085No2: (No2) | 2.89352e-08 prot_Q9H4Y5 [extracellular] + pmet_HMR_2085 [endoplasmic reticulum] => estrone-3,4-quinone [endoplasmic reticulum] + GSH [endoplasmic reticulum] | several | - | - | -
HMR_2086No2: (No2) | 2.89352e-08 prot_Q9H4Y5 [extracellular] + pmet_HMR_2086 [peroxisome] => estrone-3,4-quinone [peroxisome] + GSH [peroxisome] | several | - | - | -
HMR_2095No2: (No2) | 2.02758e-07 prot_Q9H4Y5 [extracellular] + pmet_HMR_2095 [cytosol] => 4-hydroxy-17beta-estradiol-2-S-glutathione [cytosol] | several | - | - | -
HMR_2096No2: (No2) | 2.02758e-07 prot_Q9H4Y5 [extracellular] + pmet_HMR_2096 [mitochondria] => 4-hydroxy-17beta-estradiol-2-S-glutathione [mitochondria] | several | - | - | -
HMR_2097No2: (No2) | 2.02758e-07 prot_Q9H4Y5 [extracellular] + pmet_HMR_2097 [endoplasmic reticulum] => 4-hydroxy-17beta-estradiol-2-S-glutathione [endoplasmic reticulum] | several | - | - | -
HMR_2098No2: (No2) | 2.02758e-07 prot_Q9H4Y5 [extracellular] + pmet_HMR_2098 [peroxisome] => 4-hydroxy-17beta-estradiol-2-S-glutathione [peroxisome] | several | - | - | -
HMR_2106No2: (No2) | 2.02758e-07 prot_Q9H4Y5 [extracellular] + pmet_HMR_2106 [cytosol] => 2-hydroxy-17beta-estradiol-4-S-glutathione [cytosol] | several | - | - | -
HMR_2107No2: (No2) | 2.02758e-07 prot_Q9H4Y5 [extracellular] + pmet_HMR_2107 [mitochondria] => 2-hydroxy-17beta-estradiol-4-S-glutathione [mitochondria] | several | - | - | -
HMR_2108No2: (No2) | 2.02758e-07 prot_Q9H4Y5 [extracellular] + pmet_HMR_2108 [endoplasmic reticulum] => 2-hydroxy-17beta-estradiol-4-S-glutathione [endoplasmic reticulum] | several | - | - | -
HMR_2109No2: (No2) | 2.02758e-07 prot_Q9H4Y5 [extracellular] + pmet_HMR_2109 [peroxisome] => 2-hydroxy-17beta-estradiol-4-S-glutathione [peroxisome] | several | - | - | -
HMR_2110No2: (No2) | 2.02758e-07 prot_Q9H4Y5 [extracellular] + pmet_HMR_2110 [cytosol] => 2-hydroxy-17beta-estradiol-1-S-glutathione [cytosol] | several | - | - | -
HMR_2111No2: (No2) | 2.02758e-07 prot_Q9H4Y5 [extracellular] + pmet_HMR_2111 [mitochondria] => 2-hydroxy-17beta-estradiol-1-S-glutathione [mitochondria] | several | - | - | -
HMR_2112No2: (No2) | 2.02758e-07 prot_Q9H4Y5 [extracellular] + pmet_HMR_2112 [endoplasmic reticulum] => 2-hydroxy-17beta-estradiol-1-S-glutathione [endoplasmic reticulum] | several | - | - | -
HMR_2113No2: (No2) | 2.02758e-07 prot_Q9H4Y5 [extracellular] + pmet_HMR_2113 [peroxisome] => 2-hydroxy-17beta-estradiol-1-S-glutathione [peroxisome] | several | - | - | -
HMR_1367No2: (No2) | 2.02758e-07 prot_Q9H4Y5 [extracellular] + pmet_HMR_1367 [cytosol] => S-(PGJ2)-glutathione [cytosol] | several | - | - | -
HMR_1370No2: (No2) | 2.02758e-07 prot_Q9H4Y5 [extracellular] + pmet_HMR_1370 [cytosol] => S-(PGA2)-glutathione [cytosol] | several | - | - | -
HMR_1379No2: (No2) | 2.02758e-07 prot_Q9H4Y5 [extracellular] + pmet_HMR_1379 [cytosol] => S-(9-deoxy-delta9,12-PGD2)-glutathione [cytosol] | several | - | - | -
HMR_1384No2: (No2) | 2.02758e-07 prot_Q9H4Y5 [extracellular] + pmet_HMR_1384 [cytosol] => S-(9-deoxy-delta12-PGD2)-glutathione [cytosol] | several | - | - | -
HMR_1398No2: (No2) | 2.02758e-07 prot_Q9H4Y5 [extracellular] + pmet_HMR_1398 [cytosol] => S-(PGA1)-glutathione [cytosol] | several | - | - | -
HMR_6995No2: (No2) | 2.89352e-08 prot_Q9H4Y5 [extracellular] + pmet_HMR_6995 [cytosol] => benzo[a]pyrene-4,5-oxide [cytosol] + GSH [cytosol] | several | - | - | -
HMR_6998No2: (No2) | 2.02758e-07 prot_Q9H4Y5 [extracellular] + pmet_HMR_6998 [cytosol] => 7,8-dihydro-7-hydroxy-8-S-glutathionyl-benzo[a]pyrene [cytosol] + H2O [cytosol] | several | - | - | -
HMR_7003No2: (No2) | 2.02758e-07 prot_Q9H4Y5 [extracellular] + pmet_HMR_7003 [cytosol] => (1R)-hydroxy-(2R)-glutathionyl-1,2-dihydronaphthalene [cytosol] | several | - | - | -
HMR_7013No2: (No2) | 2.02758e-07 prot_Q9H4Y5 [extracellular] + pmet_HMR_7013 [cytosol] => (1S)-hydroxy-(2S)-glutathionyl-1,2-dihydronaphthalene [cytosol] | several | - | - | -
HMR_7022No2: (No2) | 2.02758e-07 prot_Q9H4Y5 [extracellular] + pmet_HMR_7022 [cytosol] => aflatoxin B1-exo-8,9-epoxide-GSH [cytosol] | several | - | - | -
HMR_7029No2: (No2) | 2.02758e-07 prot_Q9H4Y5 [extracellular] + pmet_HMR_7029 [cytosol] => hydrochloride [cytosol] + S-(1,2-dichlorovinyl)glutathione [cytosol] | several | - | - | -
HMR_7041No2: (No2) | 2.02758e-07 prot_Q9H4Y5 [extracellular] + pmet_HMR_7041 [cytosol] => 3,4-dihydro-3-hydroxy-4-S-glutathionyl bromobenzene [cytosol] | several | - | - | -
HMR_7050No2: (No2) | 2.02758e-07 prot_Q9H4Y5 [extracellular] + pmet_HMR_7050 [cytosol] => 2,3-dihydro-2-S-glutathionyl-3-hydroxy bromobenzene [cytosol] | several | - | - | -
HMR_7079No2: (No2) | 2.02758e-07 prot_Q9H4Y5 [extracellular] + pmet_HMR_7079 [cytosol] => 1-nitro-5-hydroxy-6-glutathionyl-5,6-dihydronaphthalene [cytosol] | several | - | - | -
HMR_7080No2: (No2) | 2.02758e-07 prot_Q9H4Y5 [extracellular] + pmet_HMR_7080 [cytosol] => 1-nitro-5-glutathionyl-6-hydroxy-5,6-dihydronaphthalene [cytosol] | several | - | - | -
HMR_7083No2: (No2) | 2.02758e-07 prot_Q9H4Y5 [extracellular] + pmet_HMR_7083 [cytosol] => 1-nitro-7-hydroxy-8-glutathionyl-7,8-dihydronaphthalene [cytosol] | several | - | - | -
HMR_7084No2: (No2) | 2.02758e-07 prot_Q9H4Y5 [extracellular] + pmet_HMR_7084 [cytosol] => 1-nitro-7-glutathionyl-8-hydroxy-7,8-dihydronaphthalene [cytosol] | several | - | - | -
HMR_7089No2: (No2) | 2.02758e-07 prot_Q9H4Y5 [extracellular] + pmet_HMR_7089 [cytosol] => S-(2,2-dichloro-1-hydroxy)ethyl glutathione [cytosol] | several | - | - | -
HMR_7100No2: (No2) | 2.02758e-07 prot_Q9H4Y5 [extracellular] + pmet_HMR_7100 [cytosol] => hydrobromic acid [cytosol] + S-(formylmethyl)glutathione [cytosol] | several | - | - | -
draw_prot_Q9H5I1 | 46.6818 prot_pool [peroxisome] => prot_Q9H5I1 [extracellular] | several | - | SUV39H2 | -
HMR_6975No15: (No15) | pmet_HMR_6975 [cytosol] + 0.0455373 prot_Q9H5I1 [extracellular] => N6-methyl-L-lysine [cytosol] + SAH [cytosol] | several | - | - | -
HMR_6976No15: (No15) | 0.0455373 prot_Q9H5I1 [extracellular] + pmet_HMR_6976 [cytosol] => N6,N6-dimethyl-L-lysine [cytosol] + SAH [cytosol] | several | - | - | -
HMR_6977No15: (No15) | 0.0455373 prot_Q9H5I1 [extracellular] + pmet_HMR_6977 [cytosol] => N6,N6,N6-trimethyl-L-lysine [cytosol] + SAH [cytosol] | several | - | - | -
HMR_8025No17: (No17) | 0.0455373 prot_Q9H5I1 [extracellular] + pmet_HMR_8025 [nucleus] => histone-N6-methyl-L-lysine [nucleus] + SAH [nucleus] | several | - | - | -
HMR_8026No17: (No17) | 0.0455373 prot_Q9H5I1 [extracellular] + pmet_HMR_8026 [nucleus] => N6,N6-dimethyl-L-lysine [nucleus] + SAH [nucleus] | several | - | - | -
HMR_8027No17: (No17) | 0.0455373 prot_Q9H5I1 [extracellular] + pmet_HMR_8027 [nucleus] => N6,N6,N6-trimethyl-L-lysine [nucleus] + SAH [nucleus] | several | - | - | -
draw_prot_Q9H5J4 | 31.3756 prot_pool [peroxisome] => prot_Q9H5J4 [extracellular] | several | - | ELOVL6 [unknown_737] | -
HMR_5338No4: (No4) | pmet_HMR_5338 [cytosol] + 7.21501e-06 prot_Q9H5J4 [extracellular] => CoA [cytosol] + N-acetyl-S-[2-carboxy-1-(1H-imidazol-4-yl)ethyl]-L-cysteine [cytosol] | several | - | - | -
HMR_2305No4: (No4) | 0.000102881 prot_Q9H5J4 [extracellular] + pmet_HMR_2305 [cytosol] => 3-oxo-11-cis-eicosenoyl-CoA [cytosol] + CO2 [cytosol] + CoA [cytosol] | several | - | - | -
HMR_2315No4: (No4) | 0.000102881 prot_Q9H5J4 [extracellular] + pmet_HMR_2315 [cytosol] => 3-oxo-13cis-docosenoyl-CoA [cytosol] + CO2 [cytosol] + CoA [cytosol] | several | - | - | -
HMR_2324No4: (No4) | 0.000102881 prot_Q9H5J4 [extracellular] + pmet_HMR_2324 [cytosol] => 3-oxo-cis-15-tetracosaenoyl-CoA [cytosol] + CO2 [cytosol] + CoA [cytosol] | several | - | - | -
HMR_2332No4: (No4) | 0.000102881 prot_Q9H5J4 [extracellular] + pmet_HMR_2332 [cytosol] => 3-oxo-hexacosenoyl-CoA [cytosol] + CO2 [cytosol] + CoA [cytosol] | several | - | - | -
HMR_2342No4: (No4) | 0.000102881 prot_Q9H5J4 [extracellular] + pmet_HMR_2342 [cytosol] => 3-oxo-13-cis-eicosenoyl-CoA [cytosol] + CO2 [cytosol] + CoA [cytosol] | several | - | - | -
HMR_2347No4: (No4) | 0.000102881 prot_Q9H5J4 [extracellular] + pmet_HMR_2347 [cytosol] => 3-oxo-9-cis-eicosenoyl-CoA [cytosol] + CO2 [cytosol] + CoA [cytosol] | several | - | - | -
HMR_2353No4: (No4) | 0.000102881 prot_Q9H5J4 [extracellular] + pmet_HMR_2353 [cytosol] => 3-oxo-11cis-docosenoyl-CoA [cytosol] + CO2 [cytosol] + CoA [cytosol] | several | - | - | -
HMR_2361No4: (No4) | 0.000102881 prot_Q9H5J4 [extracellular] + pmet_HMR_2361 [cytosol] => 3-oxo-eicosadienoyl-CoA [cytosol] + CO2 [cytosol] + CoA [cytosol] | several | - | - | -
HMR_2190No4: (No4) | 0.000102881 prot_Q9H5J4 [extracellular] + pmet_HMR_2190 [cytosol] => 3-oxooctadecanoyl-CoA [cytosol] + CO2 [cytosol] + CoA [cytosol] | several | - | - | -
HMR_2201No4: (No4) | 0.000102881 prot_Q9H5J4 [extracellular] + pmet_HMR_2201 [cytosol] => 3-oxoeicosanoyl-CoA [cytosol] + CO2 [cytosol] + CoA [cytosol] | several | - | - | -
HMR_2205No4: (No4) | 0.000102881 prot_Q9H5J4 [extracellular] + pmet_HMR_2205 [cytosol] => 3-oxodocosanoyl-CoA [cytosol] + CO2 [cytosol] + CoA [cytosol] | several | - | - | -
HMR_2211No4: (No4) | 0.000102881 prot_Q9H5J4 [extracellular] + pmet_HMR_2211 [cytosol] => 3-oxotetracosanoyl-CoA [cytosol] + CO2 [cytosol] + CoA [cytosol] | several | - | - | -
HMR_2215No4: (No4) | 0.000102881 prot_Q9H5J4 [extracellular] + pmet_HMR_2215 [cytosol] => 3-oxohexacosanoyl-CoA [cytosol] + CO2 [cytosol] + CoA [cytosol] | several | - | - | -
HMR_2259No4: (No4) | 0.000102881 prot_Q9H5J4 [extracellular] + pmet_HMR_2259 [cytosol] => 3-oxononadecanoyl-CoA [cytosol] + CO2 [cytosol] + CoA [cytosol] | several | - | - | -
HMR_2263No4: (No4) | 0.000102881 prot_Q9H5J4 [extracellular] + pmet_HMR_2263 [cytosol] => 3-oxoheneicosanoyl-CoA [cytosol] + CO2 [cytosol] + CoA [cytosol] | several | - | - | -
HMR_2267No4: (No4) | 0.000102881 prot_Q9H5J4 [extracellular] + pmet_HMR_2267 [cytosol] => 3-oxotricosanoyl-CoA [cytosol] + CO2 [cytosol] + CoA [cytosol] | several | - | - | -
HMR_2475No4: (No4) | 0.000102881 prot_Q9H5J4 [extracellular] + pmet_HMR_2475 [cytosol] => 3-keto-eicosa-8,11,14,17-all-cis-tetraenoyl-CoA [cytosol] + CO2 [cytosol] + CoA [cytosol] | several | - | - | -
HMR_2486No4: (No4) | 0.000102881 prot_Q9H5J4 [extracellular] + pmet_HMR_2486 [cytosol] => 3-oxo-docosa-7,10,13,16,19-all-cis-pentaenoyl-CoA [cytosol] + CO2 [cytosol] + CoA [cytosol] | several | - | - | -
HMR_2497No4: (No4) | 0.000102881 prot_Q9H5J4 [extracellular] + pmet_HMR_2497 [cytosol] => 3-oxo-tetracosa-9,12,15,18,21-all-cis-pentaenoyl-CoA [cytosol] + CO2 [cytosol] + CoA [cytosol] | several | - | - | -
HMR_2515No4: (No4) | 0.000102881 prot_Q9H5J4 [extracellular] + pmet_HMR_2515 [cytosol] => 3-oxo-docosa-10,13,16,19-all-cis-tetraenoyl-CoA [cytosol] + CO2 [cytosol] + CoA [cytosol] | several | - | - | -
HMR_2522No4: (No4) | 0.000102881 prot_Q9H5J4 [extracellular] + pmet_HMR_2522 [cytosol] => 3-oxo-tetracosa-12,15,18,21-all-cis-tetraenoyl-CoA [cytosol] + CO2 [cytosol] + CoA [cytosol] | several | - | - | -
HMR_2530No4: (No4) | 0.000102881 prot_Q9H5J4 [extracellular] + pmet_HMR_2530 [cytosol] => 3-oxoeicosa-cis,cis,cis-11,14,17-trienoyl-CoA [cytosol] + CO2 [cytosol] + CoA [cytosol] | several | - | - | -
HMR_2540No4: (No4) | 0.000102881 prot_Q9H5J4 [extracellular] + pmet_HMR_2540 [cytosol] => 3-oxo-docosa-13,16,19-all-cis-trienoyl-CoA [cytosol] + CO2 [cytosol] + CoA [cytosol] | several | - | - | -
HMR_2371No4: (No4) | 0.000102881 prot_Q9H5J4 [extracellular] + pmet_HMR_2371 [cytosol] => 3-oxo-dihomo-gamma-linolenoyl-CoA [cytosol] + CO2 [cytosol] + CoA [cytosol] | several | - | - | -
HMR_2383No4: (No4) | 0.000102881 prot_Q9H5J4 [extracellular] + pmet_HMR_2383 [cytosol] => 3-oxo-docosa-7,10,13,16-all-cis-tetraenoyl-CoA [cytosol] + CO2 [cytosol] + CoA [cytosol] | several | - | - | -
HMR_2395No4: (No4) | 0.000102881 prot_Q9H5J4 [extracellular] + pmet_HMR_2395 [cytosol] => 3-oxo-tetracosa-9,12,15,18-all-cis-tetraenoyl-CoA [cytosol] + CO2 [cytosol] + CoA [cytosol] | several | - | - | -
HMR_2415No4: (No4) | 0.000102881 prot_Q9H5J4 [extracellular] + pmet_HMR_2415 [cytosol] => 3-oxo-docosa-cis,cis,cis-10,13,16-trienoyl-CoA [cytosol] + CO2 [cytosol] + CoA [cytosol] | several | - | - | -
HMR_2423No4: (No4) | 0.000102881 prot_Q9H5J4 [extracellular] + pmet_HMR_2423 [cytosol] => 3-oxoeicosa-cis,cis-11,14-dienoyl-CoA [cytosol] + CO2 [cytosol] + CoA [cytosol] | several | - | - | -
HMR_2433No4: (No4) | 0.000102881 prot_Q9H5J4 [extracellular] + pmet_HMR_2433 [cytosol] => 3-oxodocasa-cis,cis-13,16-dienoyl-CoA [cytosol] + CO2 [cytosol] + CoA [cytosol] | several | - | - | -
draw_prot_Q9H5Z1 | 78.9096 prot_pool [peroxisome] => prot_Q9H5Z1 [extracellular] | several | - | DHX35 | -
draw_prot_Q9H611 | 69.7982 prot_pool [peroxisome] => prot_Q9H611 [extracellular] | several | - | PIF1 | -
HMR_6916No79: (No79) | pmet_HMR_6916 [mitochondria] + 8.16993e-06 prot_Q9H611 [extracellular] => ATP [mitochondria] + 4 H+ [mitochondria] + H2O [mitochondria] | several | - | - | -
draw_prot_Q9H6E5 | 93.8465 prot_pool [peroxisome] => prot_Q9H6E5 [extracellular] | several | - | TUT1 [unknown_738] | -
HMR_7161No26: (No26) | pmet_HMR_7161 [cytosol] + 0.000515464 prot_Q9H6E5 [extracellular] => PPi [cytosol] + RNA [cytosol] | several | - | - | -
draw_prot_Q9H6R3 | 74.7775 prot_pool [peroxisome] => prot_Q9H6R3 [extracellular] | several | - | ACSS3 | -
HMR_4099No1: (No1) | pmet_HMR_4099 [mitochondria] + 2.95508e-08 prot_Q9H6R3 [extracellular] => acetyl-CoA [mitochondria] + AMP [mitochondria] + PPi [mitochondria] | several | - | - | -
HMR_0153No1: (No1) | 2.95508e-08 prot_Q9H6R3 [extracellular] + pmet_HMR_0153 [cytosol] => ATP [cytosol] + CoA [cytosol] + propanoate [cytosol] | several | - | - | -
HMR_3797No1: (No1) | 2.95508e-08 prot_Q9H6R3 [extracellular] + pmet_HMR_3797 [mitochondria] => ATP [mitochondria] + CoA [mitochondria] + propanoate [mitochondria] | several | - | - | -
HMR_4331No1: (No1) | 2.95508e-08 prot_Q9H6R3 [extracellular] + pmet_HMR_4331 [cytosol] => CoA [cytosol] + propinol adenylate [cytosol] | several | - | - | -
HMR_4459No1: (No1) | 2.76121e-06 prot_Q9H6R3 [extracellular] + pmet_HMR_4459 [cytosol] => PPi [cytosol] + propinol adenylate [cytosol] | several | - | - | -
HMR_4460No1: (No1) | 2.76121e-06 prot_Q9H6R3 [extracellular] + pmet_HMR_4460 [mitochondria] => PPi [mitochondria] + propinol adenylate [mitochondria] | several | - | - | -
HMR_3796No1: (No1) | 2.95508e-08 prot_Q9H6R3 [extracellular] + pmet_HMR_3796 [mitochondria] => CoA [mitochondria] + propinol adenylate [mitochondria] | several | - | - | -
HMR_0153_REVNo1: (reversible) (No1) | 1.91703e-06 prot_Q9H6R3 [extracellular] + pmet_HMR_0153_REV [cytosol] => AMP [cytosol] + PPi [cytosol] + propanoyl-CoA [cytosol] | several | - | - | -
HMR_3797_REVNo1: (reversible) (No1) | 1.91703e-06 prot_Q9H6R3 [extracellular] + pmet_HMR_3797_REV [mitochondria] => AMP [mitochondria] + PPi [mitochondria] + propanoyl-CoA [mitochondria] | several | - | - | -
HMR_4331_REVNo1: (reversible) (No1) | 1.91703e-06 prot_Q9H6R3 [extracellular] + pmet_HMR_4331_REV [cytosol] => AMP [cytosol] + propanoyl-CoA [cytosol] | several | - | - | -
HMR_4459_REVNo1: (reversible) (No1) | 2.95508e-08 prot_Q9H6R3 [extracellular] + pmet_HMR_4459_REV [cytosol] => ATP [cytosol] + propanoate [cytosol] | several | - | - | -
HMR_4460_REVNo1: (reversible) (No1) | 2.95508e-08 prot_Q9H6R3 [extracellular] + pmet_HMR_4460_REV [mitochondria] => ATP [mitochondria] + propanoate [mitochondria] | several | - | - | -
HMR_3796_REVNo1: (reversible) (No1) | 1.91703e-06 prot_Q9H6R3 [extracellular] + pmet_HMR_3796_REV [mitochondria] => AMP [mitochondria] + propanoyl-CoA [mitochondria] | several | - | - | -
draw_prot_Q9H6R6 | 47.6623 prot_pool [peroxisome] => prot_Q9H6R6 [extracellular] | several | - | ZDHHC6 | -
HMR_1088No1: (No1) | pmet_HMR_1088 [cytosol] + 9.4162e-06 prot_Q9H6R6 [extracellular] => acetyl-CoA [cytosol] + leukotriene E4 [cytosol] | several | - | - | -
HMR_1091No1: (No1) | 9.4162e-06 prot_Q9H6R6 [extracellular] + pmet_HMR_1091 [nucleus] => acetyl-CoA [nucleus] + leukotriene E4 [nucleus] | several | - | - | -
HMR_1088_REVNo1: (reversible) (No1) | 7.21501e-06 prot_Q9H6R6 [extracellular] + pmet_HMR_1088_REV [cytosol] => CoA [cytosol] + N-acetyl-LTE4 [cytosol] | several | - | - | -
HMR_1091_REVNo1: (reversible) (No1) | 7.21501e-06 prot_Q9H6R6 [extracellular] + pmet_HMR_1091_REV [nucleus] => CoA [nucleus] + N-acetyl-LTE4 [nucleus] | several | - | - | -
draw_prot_Q9H6U8 | 69.8628 prot_pool [peroxisome] => prot_Q9H6U8 [extracellular] | several | - | ALG9 | -
draw_prot_Q9H773 | 18.6807 prot_pool [peroxisome] => prot_Q9H773 [extracellular] | several | - | DCTPP1 | -
draw_prot_Q9H792 | 193.105 prot_pool [peroxisome] => prot_Q9H792 [extracellular] | several | - | PEAK1 | -
HMR_7617No51: (No51) | pmet_HMR_7617 [cytosol] + 5.05051e-06 prot_Q9H792 [extracellular] => tyrosine-phosphate [cytosol] + ADP [cytosol] | several | - | - | -